PST_model (zhaoxin1010/zhaoxin): Arginine and proline metabolism
Organism: an organism or community that the file does not name
27 reactions.
The model file names no subsystems; reactions are grouped by the subsystem or pathway that their identifiers have in BiGG, VMH, KEGG or MetaCyc, so a group may be only a fragment of its pathway.

1. Urea:carbon-dioxide ligase (ADP-forming)
   ATP + H2CO3 + Urea => ADP + Allophanate + H + Phosphate  (cytosol)

2. Urea-1-carboxylate amidohydrolase, EC 3.5.1.54
   Allophanate + H2O + 3 H => 2 CO2 + 2 NH3  (cytosol)

3. L-Arginine carboxy-lyase, EC 4.1.1.19
   H + L_Arginine => Agmatine + CO2  (cytosol)

4. Agmatine iminohydrolase, EC 3.5.3.12
   Agmatine + H2O => NH3 + N_Carbamoylputrescine  (cytosol)

5. N-Carbamoylputrescine amidohydrolase, EC 3.5.1.53
   H2O + 2 H + N_Carbamoylputrescine => CO2 + NH3 + Putrescine  (cytosol)

6. L-Proline:NAD+ 5-oxidoreductase, EC 1.5.1.2
   L_Proline + NAD <=> 1_Pyrroline_5_carboxylate + H + NADH  (cytosol)

7. Proline dehydrogenase, EC 1.5.99.8
   FAD + L_Proline <=> 1_Pyrroline_5_carboxylate + FADH2  (cytosol)

8. L-Proline:NADP+ 5-oxidoreductase, EC 1.5.1.2
   L_Proline + NADP <=> 1_Pyrroline_5_carboxylate + H + NADPH  (cytosol)

9. 4-Guanidinobutanamide amidohydrolase, EC 3.5.1.4
   4_Guanidinobutanamide + H2O => 4_Guanidinobutanoate + NH3  (cytosol)

10. N-succinyl-L-glutamate amidohydrolase, EC 3.5.1.96
   H2O + N_Succinyl_L_glutamate <=> L_Glutamate + Succinate  (cytosol)

11. N2-Acetyl-L-ornithine:2-oxoglutarate aminotransferase, EC 2.6.1.11
   2_Acetamido_5_oxopentanoate + L_Glutamate => 2_Oxoglutarate + N_Acetylornithine  (cytosol)

12. N2-succinyl-L-ornithine:2-oxoglutarate 5-aminotransferase, EC 2.6.1.13, 2.6.1.81
   2_Oxoglutarate + N2_Succinyl_L_ornithine <=> L_Glutamate + N_Succinyl_L_glutamate_5_semialdehyde  (cytosol)

13. ATP:L-glutamate 5-phosphotransferase, EC 2.7.2.11
   ATP + H + L_Glutamate <=> ADP + L_Glutamyl_5_phosphate  (cytosol)

14. L-Glutamate-5-semialdehyde:NADP+ 5-oxidoreductase (phosphorylationg), EC 1.2.1.41
   L_Glutamyl_5_phosphate + NADPH => L_Glutamate5_semialdehyde + NADP + Phosphate  (cytosol)

15. L-Glutamate 5-semialdehyde:NAD+ oxidoreductase, EC 1.2.1.88, 1.5.1.12
   H2O + L_Glutamate5_semialdehyde + NAD => 2 H + L_Glutamate + NADH  (cytosol)

16. Acetyl-CoA:L-glutamate N-acetyltransferase, EC 2.3.1.1
   Acetyl_CoA + L_Glutamate => CoA + H + N_Acetyl_L_glutamate  (cytosol)

17. N2-Acetyl-L-ornithine:L-glutamate N-acetyltransferase, EC 2.3.1.35
   L_Glutamate + N_Acetylornithine <=> N_Acetyl_L_glutamate + Ornithine  (cytosol)

18. ATP:N-acetyl-L-glutamate 5-phosphotransferase, EC 2.7.2.8
   ATP + H + N_Acetyl_L_glutamate <=> ADP + n_acetylglutamyl_phosphate  (cytosol)

19. N-Acetyl-L-glutamate-5-semialdehyde:NADP+ 5-oxidoreductase, EC 1.2.1.38
   NADPH + n_acetylglutamyl_phosphate => 2_Acetamido_5_oxopentanoate + NADP + Phosphate  (cytosol)

20. L-Ornithine carboxy-lyase, EC 4.1.1.17
   H + Ornithine => CO2 + Putrescine  (cytosol)

21. Carbamoyl-phosphate:L-ornithine carbamoyltransferase, EC 2.1.3.3
   Carbamoylphosphate + Ornithine <=> Citrulline + 2 H + Phosphate  (cytosol)

22. N2-Acetyl-L-ornithine amidohydrolase, EC 3.5.1.14, 3.5.1.16
   H2O + N_Acetylornithine <=> Acetate + Ornithine  (cytosol)

23. L-glutamate 5-semialdehyde dehydratase (spontaneous)
   L_Glutamate5_semialdehyde => 1_Pyrroline_5_carboxylate + H2O + H  (cytosol)

24. L-Arginine iminohydrolase, EC 3.5.3.6
   H2O + L_Arginine => Citrulline + NH3  (cytosol)

25. 4-Aminobutyraldehyde:NAD+ oxidoreductase, EC 1.2.1.3
   4_Aminobutanal + H2O + NADP => GABA + 2 H + NADPH  (cytosol)

26. 4-aminobutanal:NAD+ 1-oxidoreductase, EC 1.2.1.-, 1.2.1.19, 1.2.1.3
   4_Aminobutanal + H2O + NAD => GABA + 2 H + NADH  (cytosol)

27. trans-4-Hydroxy-L-proline:NAD+ oxidoreductase, EC 1.5.-.-
   FAD + trans_4_Hydroxy_L_proline <=> 3_Hydroxy_L_1_pyrroline_5_carboxylate + FADH2  (cytosol)